filtered-Reactions.tbl (DriesClose/Validation-PaRMMoSaHN): (4Z,7Z,10Z,13Z,16Z)-docosapentaenoate biosynthesis (6-desaturase)
Organism: an organism or community that the file does not name
24 reactions and 3 genes.

reaction | equation | compartment | EC | gene rule | PMID
Succinyl-CoA:acetyl-CoA C-acyltransferase | CoA + 3-Oxoadipyl-CoA → Acetyl-CoA + Succinyl-CoA | cytosol | 2.3.1.9, 2.3.1.16 | BCPNCO_14705 or BCPNCO_19510 | -
acetyl-CoA:propanoyl-CoA 2-C-acetyltransferase | Acetyl-CoA + Propionyl-CoA ⇌ CoA + 2-Methylacetoacetyl-CoA | cytosol | 2.3.1.9, 2.3.1.16 | BCPNCO_14705 or BCPNCO_19510 | -
butanoyl-CoA:acetyl-CoA C-butanoyltransferase | Acetyl-CoA + Butyryl-CoA ⇌ CoA + 3-Oxohexanoyl-CoA | cytosol | 2.3.1.9, 2.3.1.16 | BCPNCO_14705 or BCPNCO_19510 | -
Octanoyl-CoA:acetyl-CoA C-acyltransferase | Acetyl-CoA + Octanoyl-CoA ⇌ CoA + 3-Oxodecanoyl-CoA | cytosol | 2.3.1.9, 2.3.1.16 | BCPNCO_14705 or BCPNCO_19510 | -
myristoyl-CoA:acetylCoA C-myristoyltransferase | Acetyl-CoA + Myristoyl-CoA ⇌ CoA + 3-Oxopalmitoyl-CoA | cytosol | 2.3.1.9, 2.3.1.16 | BCPNCO_14705 or BCPNCO_19510 | -
Decanoyl-CoA:acetyl-CoA C-acyltransferase | Acetyl-CoA + Decanoyl-CoA ⇌ CoA + 3-Oxododecanoyl-CoA | cytosol | 2.3.1.9, 2.3.1.16 | BCPNCO_14705 or BCPNCO_19510 | -
Hexanoyl-CoA:acetyl-CoA C-acyltransferase | Acetyl-CoA + Hexanoyl-CoA ⇌ CoA + 3-Oxooctanoyl-CoA | cytosol | 2.3.1.9, 2.3.1.16 | BCPNCO_14705 or BCPNCO_19510 | -
rxn03796 | CoA + Benzoyl acetyl-CoA ⇌ H+ + Acetyl-CoA + Benzoyl-CoA | cytosol | 2.3.1.9, 2.3.1.16 | BCPNCO_14705 or BCPNCO_19510 | -
Acyl-CoA:acetyl-CoA C-acyltransferase | Acetyl-CoA + Acyl-CoA ⇌ CoA + 3-Oxoacyl-CoA | cytosol | 2.3.1.9, 2.3.1.16 | BCPNCO_14705 or BCPNCO_19510 | -
Lauroyl-CoA:acetyl-CoA C-acyltransferase | Acetyl-CoA + Lauroyl-CoA ⇌ CoA + 3-Oxotetradecanoyl-CoA | cytosol | 2.3.1.9, 2.3.1.16 | BCPNCO_14705 or BCPNCO_19510 | -
rxn07681 | Acetyl-CoA + OPC6-CoA ⇌ CoA + 3-Oxo-OPC8-CoA | cytosol | 2.3.1.9, 2.3.1.16 | BCPNCO_14705 or BCPNCO_19510 | -
rxn07685 | Acetyl-CoA + OPC4-CoA ⇌ CoA + 3-Oxo-OPC6-CoA | cytosol | 2.3.1.9, 2.3.1.16 | BCPNCO_14705 or BCPNCO_19510 | -
rxn07689 | Acetyl-CoA + (+)-7-Isojasmonic acid CoA ⇌ CoA + 3-Oxo-OPC4-CoA | cytosol | 2.3.1.9, 2.3.1.16 | BCPNCO_14705 or BCPNCO_19510 | -
rxn07727 | Acetyl-CoA + (4Z,7Z,10Z,13Z,16Z,19Z)-Docosahexaenoyl-CoA ⇌ CoA + (6Z,9Z,12Z,15Z,18Z,21Z)-3-Oxotetracosahexa-6,9,12,15,18,21-enoyl-CoA | cytosol | 2.3.1.9, 2.3.1.16 | BCPNCO_14705 or BCPNCO_19510 | -
rxn07743 | Acetyl-CoA + (4Z,7Z,10Z,13Z,16Z)-Docosapentaenoyl-CoA ⇌ CoA + (6Z,9Z,12Z,15Z,18Z)-3-Oxotetracosapenta-6,9,12,15,18-enoyl-CoA | cytosol | 2.3.1.9, 2.3.1.16 | BCPNCO_14705 or BCPNCO_19510 | -
7-methyl-3-oxo-6-octenoyl-CoA:acetyl-CoA C-acyltransferase | CoA + 7-Methyl-3-oxo-6-octenoyl-CoA ⇌ Acetyl-CoA + 5-Methylhex-4-enoyl-CoA | cytosol | 2.3.1.9, 2.3.1.16 | BCPNCO_14705 or BCPNCO_19510 | -
3-methylcrotonyl-CoA:acetyl-CoA C-acyltransferase | CoA + 5-Methyl-3-oxo-4-hexenoyl-CoA ⇌ H+ + Acetyl-CoA + Dimethylacryloyl-CoA | cytosol | 2.3.1.9, 2.3.1.16 | BCPNCO_14705 or BCPNCO_19510 | -
acetyl-CoA C-acyltransferase, putative / 3-ketoacyl-CoA thiolase, putative | CoA + 3alpha,7alpha-Dihydroxy-5beta-24-oxocholestanoyl-CoA → Propionyl-CoA + Chenodeoxyglycocholoyl-CoA | cytosol | 2.3.1.9, 2.3.1.16 | BCPNCO_14705 or BCPNCO_19510 | -
3-ketoacyl-CoA thiolase | CoA + 3-Oxostearoyl-CoA → H+ + Acetyl-CoA + Palmitoyl-CoA | cytosol | 2.3.1.9, 2.3.1.16 | BCPNCO_14705 or BCPNCO_19510 | -
acyl-CoA oxidase (hexadecanoyl-CoA), peroxisomal | O2 + Palmitoyl-CoA → H2O2 + (2E)-Hexadecenoyl-CoA | cytosol | 1.3.3.6 | BCPNCO_18270 | -
acyl-CoA oxidase (octadecanoyl-CoA), peroxisomal | H+ + O2 + strcoa → H2O2 + (2E)-Octadecenoyl-CoA | cytosol | 1.3.3.6 | BCPNCO_18270 | -
acyl-CoA oxidase | O2 + Myristoyl-CoA → H2O2 + (2E)-Tetradecenoyl-CoA | cytosol | 1.3.3.6 | BCPNCO_18270 | -
acyl-CoA oxidase (dodecanoyl-CoA), peroxisomal | O2 + Lauroyl-CoA → H2O2 + (2E)-Dodecenoyl-CoA | cytosol | 1.3.3.6 | BCPNCO_18270 | -
acyl-CoA oxidase (decanoyl-CoA), peroxisomal | O2 + Decanoyl-CoA → H2O2 + (2E)-Decenoyl-CoA | cytosol | 1.3.3.6 | BCPNCO_18270 | -

Genes: BCPNCO_14705, BCPNCO_19510, BCPNCO_18270